# Cardiolipin Biosynthesis CL(10:0/12:0/i-12:0/a-25:0) (SMP0176773, PW178465)

Organism: Homo sapiens
Category: Metabolic

## Summary
Cardiolipin (CL) is an important component of the inner mitochondrial membrane where it constitutes about 20% of the total lipid composition. It is essential for the optimal function of numerous enzymes that are involved in mitochondrial energy metabolism (Wikipedia). Cardiolipin biosynthesis occurs mainly in the mitochondria, but there also exists an alternative synthesis route for CDP-diacylglycerol that takes place in the endoplasmic reticulum. This second route may supplement this pathway. All membrane-localized enzymes are coloured dark green in the image. First, dihydroxyacetone phosphate (or glycerone phosphate) from glycolysis is used by the cytosolic enzyme glycerol-3-phosphate dehydrogenase [NAD(+)] to synthesize sn-glycerol 3-phosphate. Second, the mitochondrial outer membrane enzyme glycerol-3-phosphate acyltransferase esterifies an acyl-group to the sn-1 position of sn-glycerol 3-phosphate to form 1-acyl-sn-glycerol 3-phosphate (lysophosphatidic acid or LPA). Third, the enzyme 1-acyl-sn-glycerol-3-phosphate acyltransferase converts LPA into phosphatidic acid (PA or 1,2-diacyl-sn-glycerol 3-phosphate) by esterifying an acyl-group to the sn-2 position of the glycerol backbone. PA is then transferred to the inner mitochondrial membrane to continue cardiolipin synthesis. Fourth, magnesium-dependent phosphatidate cytidylyltransferase catalyzes the conversion of PA into CDP-diacylglycerol. Fifth, CDP-diacylglycerol--glycerol-3-phosphate 3-phosphatidyltransferase synthesizes phosphatidylglycerophosphate (PGP). Sixth, phosphatidylglycerophosphatase and protein-tyrosine phosphatase dephosphorylates PGP to form phosphatidylglycerol (PG). Last, cardiolipin synthase catalyzes the synthesis of cardiolipin by transferring a phosphatidyl group from a second CDP-diacylglycerol to PG. It requires a divalent metal cation cofactor.

## Proteins
Glycerol-3-phosphate dehydrogenase [NAD(+)], cytoplasmic (GPD1, P21695); 1-Acyl-sn-glycerol-3-phosphate acyltransferase epsilon (AGPAT5, Q9NUQ2); Phosphatidate cytidylyltransferase 2 (CDS2, O95674); CDP-diacylglycerol--glycerol-3-phosphate 3-phosphatidyltransferase, mitochondrial (PGS1, Q32NB8); Phosphatidylglycerophosphatase and protein-tyrosine phosphatase 1 (PTPMT1, Q8WUK0); Cardiolipin synthase (CRLS1, Q9UJA2); Glycerol-3-phosphate acyltransferase

## Genes in the diagram
GPAM

## Metabolites
CDP-DG(10:0/12:0); CDP-DG(i-12:0/a-25:0); Coenzyme A; Cytidine monophosphate; Cytidine triphosphate; Decanoyl-CoA; Dihydroxyacetone phosphate; Glycerol 3-phosphate; Hydrogen Ion; Lauroyl-CoA; LysoPA(10:0/0:0); NAD; NADH; PA(10:0/12:0); PG(16:0/16:0); PGP(10:0/12:0); Phosphate; Pyrophosphate; Water

## Reactions among these elements
1. Dihydroxyacetone phosphate + NADH => Glycerol 3-phosphate + NAD; catalyst: Glycerol-3-phosphate dehydrogenase [NAD(+)], cytoplasmic (GPD1)
2. Decanoyl-CoA + Glycerol 3-phosphate => Coenzyme A + LysoPA(10:0/0:0); catalyst: Glycerol-3-phosphate acyltransferase (GPAM), glycerol-3-phosphate acyltransferase
3. LysoPA(10:0/0:0) + Lauroyl-CoA => Coenzyme A + PA(10:0/12:0); catalyst: 1-Acyl-sn-glycerol-3-phosphate acyltransferase epsilon

## References
PMID 16678169, PMID 21173190, PMID 22409430, PMID 18238778, PMID 16460752, PMID 24549054, PMID 7772607, PMID 14702039, PMID 17974005